Glutathione Metabolism III (SMP0529001)

Organism: [Clostridium] symbiosum WAL-14163
Category: Metabolite Pathway / Metabolic
Propagated by homology from SMP0002032

Description
The biosynthesis of glutathione starts with the introduction of L-glutamic acid through either a glutamate:sodium symporter, glutamate / aspartate : H+ symporter GltP or a glutamate / aspartate ABC transporter. Once in the cytoplasm, L-glutamice acid reacts with L-cysteine through an ATP glutamate-cysteine ligase resulting in gamma-glutamylcysteine. This compound reacts which Glycine through an ATP driven glutathione synthetase thus catabolizing Glutathione. This compound is metabolized through a spontaneous reaction with an oxidized glutaredoxin resulting in a reduced glutaredoxin and an oxidized glutathione. This compound is reduced by a NADPH glutathione reductase resulting in a glutathione.